One subsystem of 790 (emmaatlls/git_repository_emma), a genome-scale metabolic model of an organism or community that the file does not name: 12 reactions and 24 genes.
The model file names no subsystems; reactions are grouped by the subsystem or pathway that their identifiers have in BiGG, VMH, KEGG or MetaCyc, so a group may be only a fragment of its pathway.

- Glycolaldehyde + H2O + Nicotinamide adenine dinucleotide => Glycolate + 2 H+ + Nicotinamide adenine dinucleotide - reduced in the cytosol. Glycolaldehyde dehydrogenase (EC 1.2.1.21), encoded by COMOFD_01453 or COMOFD_02271 or COMOFD_02286 or COMOFD_04379 or COMOFD_04843. Rhea 20001, 20002; KEGG R01333; MetaNetX MNXR100060.
- 2 Amino 4 hydroxy 6 hydroxymethyl 7 8 dihydropteridine + ATP => 2 Amino 4 hydroxy 6 hydroxymethyl 7 8 dihydropteridine diphosphate + AMP + H+ in the cytosol. 2-amino-4-hydroxy-6-hydroxymethyldihydropteridine diphosphokinase, encoded by COMOFD_04661 or COMOFD_04999. MetaNetX MNXR138523.
- 2 Amino 4 hydroxy 6 hydroxymethyl 7 8 dihydropteridine diphosphate + 4-Aminobenzoate => Dihydropteroate + Diphosphate in the cytosol. Dihydropteroate synthase (EC 2.5.1.15), encoded by COMOFD_00073 or COMOFD_01134. MetaNetX MNXR143108.
- 5-Formyltetrahydrofolate + H+ => H2O + 5,10-Methenyltetrahydrofolate in the cytosol. Aminomethyltransferase (EC 2.1.2.10), encoded by COMOFD_04304 or COMOFD_05288. Rhea 34767, 34768; KEGG R02300; MetaNetX MNXR99614.
- H2O + 5,10-Methenyltetrahydrofolate <=> 10-Formyltetrahydrofolate + H+ in the cytosol. Methenyltetrahydrofolate cyclohydrolase (EC 1.5.1.15, 3.5.4.9), encoded by COMOFD_03486. Rhea 23700, 23701; KEGG R01655; MetaNetX MNXR101748.
- 10-Formyltetrahydrofolate + H2O => Formate + H+ + 5,6,7,8-Tetrahydrofolate in the cytosol. Formyltetrahydrofolate deformylase (EC 3.5.1.10), encoded by COMOFD_04346 or COMOFD_05064. Rhea 19833, 19834; KEGG R00944; MetaNetX MNXR99669.
- Glycine + Nicotinamide adenine dinucleotide + 5,6,7,8-Tetrahydrofolate => CO2 + 5,10-Methylenetetrahydrofolate + Nicotinamide adenine dinucleotide - reduced + Ammonium in the cytosol. Glycine Cleavage System (EC 1.4.4.2, 1.8.1.4, 2.1.2.10), encoded by (COMOFD_01010 and COMOFD_04301 and COMOFD_04302 and COMOFD_04304) or (COMOFD_01010 and COMOFD_05285 and COMOFD_05287 and COMOFD_05288). Rhea 27758, 27759; KEGG R01221; MetaNetX MNXR100330.
- 5,10-Methylenetetrahydrofolate + Nicotinamide adenine dinucleotide phosphate <=> 5,10-Methenyltetrahydrofolate + Nicotinamide adenine dinucleotide phosphate - reduced in the cytosol. Methylenetetrahydrofolate dehydrogenase (NADP) (EC 1.5.1.5), encoded by COMOFD_03486. Rhea 22812, 22813; KEGG R01220; MetaNetX MNXR101749.
- H2O + 5,10-Methenyltetrahydrofolate => 5-Formyltetrahydrofolate + H+ in the cytosol. Tetrahydrofolate aminomethyltransferase (EC 2.1.2.10), encoded by COMOFD_04736 or COMOFD_05069. Rhea 34767, 34768; KEGG R02300; MetaNetX MNXR99614.
- 5-Formyltetrahydrofolate + ATP => ADP + 5,10-Methenyltetrahydrofolate + Phosphate in the cytosol. 5 formethyltetrahydrofolate cyclo ligase (EC 6.3.3.2), encoded by COMOFD_05298. Rhea 10488, 10489; KEGG R02301; MetaNetX MNXR99668.
- 5,10-Methylenetetrahydrofolate + Nicotinamide adenine dinucleotide => 5,10-Methenyltetrahydrofolate + Nicotinamide adenine dinucleotide - reduced in the cytosol. Methylenetetrahydrofolate dehydrogenase  NAD (EC 1.5.1.15), encoded by COMOFD_04963. Rhea 22892, 22893; KEGG R01218; MetaNetX MNXR101750.
- 2 H+ + 5,10-Methylenetetrahydrofolate + Nicotinamide adenine dinucleotide - reduced => 5-Methyltetrahydrofolate + Nicotinamide adenine dinucleotide in the cytosol. 5,10-methylenetetrahydrofolate reductase (NADH) (EC 1.5.1.20), encoded by COMOFD_05135. Rhea 19821, 19822; KEGG R07168; MetaNetX MNXR101751.

Subsystem: Folate Metabolism